Path2Models BMID000000142044: Biosynthesis of ansamycins
Organism: Ruthia magnifica subsp. Calyptogena magnifica
1 reaction and 1 gene.
The model assigns no subsystems; reactions are grouped by the KEGG pathway of their KEGG reaction, so a group may be only a fragment of its pathway. Arrows are two-way because the pipeline did not curate directions.

1. sedoheptulose-7-phosphate:D-glyceraldehyde-3-phosphate glycolaldehydetransferase, EC 2.2.1.-, 2.2.1.1
   sedoheptulose 7-phosphate(2-) + 1-deoxy-1-imino-D-erythrose 4-phosphate ⇌ 3-amino-3-deoxy-D-fructose 6-phosphate + D-ribose 5-phosphate  (intracellular)
   Genes: Rmag_0062